AGORA2 Salmonella enterica subsp enterica serovar Montevideo str CT 02035320: Inositol phosphate metabolism
Organism: Salmonella enterica subsp enterica serovar Montevideo str CT 02035320
8 reactions and 5 genes.

1. 2-Inosose dehydratase, EC 4.2.1.44
   2-Inosose => D-2,3-Diketo 4-deoxy-epi-inositol + H2O  (cytosol)
   Genes: QX46_RS17455

2. D-2,3-Diketo 4-deoxy-epi-inositol dehydratase, EC 3.7.1
   D-2,3-Diketo 4-deoxy-epi-inositol + H2O => 2-deoxy-5-keto-D-gluconic acid + H+  (cytosol)
   Genes: QX46_RS17425

3. 5-deoxy-glucuronate isomerase (EC 5.3.1.-), EC 5.3.1.30
   5-Deoxy glucuronic acid <=> 2-deoxy-5-keto-D-gluconic acid  (cytosol)
   Genes: QX46_RS17470

4. 2-Deoxy-5-Keto-D-gluconate kinase, EC 2.7.1.92
   ATP + 2-deoxy-5-keto-D-gluconic acid => ADP + 6-phosphonato-5-dehydro-2-deoxy-D-gluconate(3-) + H+  (cytosol)
   Genes: QX46_RS17430 and QX46_RS17470

5. D-2,3-Dikety 4-deoxy-epi-inisitol dehydratase, EC 3.7.1.22
   D-2,3-Diketo 4-deoxy-epi-inositol + H2O => 5-Deoxy glucuronic acid + H+  (cytosol)
   Genes: QX46_RS17425

6. Myo-Inositol 1-Phosphatase, EC 3.1.3.25
   H2O + 1D-myo-inositol 1-phosphate(2-) => myo-inositol + phosphate  (cytosol)
   Genes: QX46_RS07515

7. Myo-Inositol 3-Phosphatase, EC 3.1.3.25
   H2O + 1D-myo-inositol 3-phosphate(2-) => myo-inositol + phosphate  (cytosol)
   Genes: QX46_RS07515

8. Myo-Inositol 4-Phosphatase, EC 3.1.3.25
   H2O + 1D-myo-inositol 4-phosphate(2-) => myo-inositol + phosphate  (cytosol)
   Genes: QX46_RS07515